A KEGG organism pathway
Organism: Streptomyces sp. MOE7 (Prokaryotes > Bacteria > Actinomycetota > Streptomyces)
Projected from a reference pathway through KEGG orthologs, so not all of it need apply to this organism.

Reactions
- Propenoyl-CoA <=> 3-Hydroxypropionyl-CoA. 3-Hydroxypropionyl-CoA <=> Propenoyl-CoA + H2O (R03045, EC 4.2.1.17). Catalysed by enoyl-CoA hydratase: STRMOE7_26735; 3-hydroxyacyl-CoA dehydrogenase / enoyl-CoA hydratase / 3-hydroxybutyryl-CoA epimerase: STRMOE7_31700.
- 3-Oxopropanoate => Acetyl-CoA. 3-Oxopropanoate + CoA + NAD+ <=> Acetyl-CoA + CO2 + NADH + H+ (R00705, EC 1.2.1.18, 1.2.1.27). Catalysed by malonate-semialdehyde dehydrogenase (acetylating) / methylmalonate-semialdehyde dehydrogenase: STRMOE7_14260.
- 3-Oxopropanoate => Acetyl-CoA. 3-Oxopropanoate + CoA + NADP+ <=> Acetyl-CoA + CO2 + NADPH + H+ (R00706, EC 1.2.1.18). Catalysed by malonate-semialdehyde dehydrogenase (acetylating) / methylmalonate-semialdehyde dehydrogenase: STRMOE7_14260.
- beta-Alanine <=> 3-Oxopropanoate. beta-Alanine + 2-Oxoglutarate <=> 3-Oxopropanoate + L-Glutamate (R00908, EC 2.6.1.19, 2.6.1.55). Catalysed by 4-aminobutyrate aminotransferase: STRMOE7_30935; 4-aminobutyrate aminotransferase / (S)-3-amino-2-methylpropionate transaminase / 5-aminovalerate transaminase: STRMOE7_27715; taurine---2-oxoglutarate transaminase: STRMOE7_18715.
- L-Aspartate => beta-Alanine. L-Aspartate <=> beta-Alanine + CO2 (R00489, EC 4.1.1.11, 4.1.1.15). Catalysed by aspartate 1-decarboxylase: STRMOE7_02860; glutamate decarboxylase: STRMOE7_21895.
- 5,6-Dihydrouracil <=> 3-Ureidopropionate. 5,6-Dihydrouracil + H2O <=> 3-Ureidopropionate (R02269, EC 3.5.2.2). Catalysed by dihydropyrimidinase: STRMOE7_30945.
- 3-Ureidopropionate <=> beta-Alanine. 3-Ureidopropionate + H2O <=> beta-Alanine + CO2 + Ammonia (R00905, EC 3.5.1.6). Catalysed by beta-ureidopropionase: STRMOE7_30930.
- 3-Aminopropanal => beta-Alanine. 3-Aminopropanal + NAD+ + H2O <=> beta-Alanine + NADH + H+ (R00904, EC 1.2.1.3). Catalysed by aldehyde dehydrogenase (NAD+): STRMOE7_31270, STRMOE7_24350, STRMOE7_09290, STRMOE7_21880, STRMOE7_12450.
- 4-Aminobutyraldehyde => 4-Aminobutanoate. 4-Aminobutyraldehyde + NAD+ + H2O <=> 4-Aminobutanoate + NADH + H+ (R02549, EC 1.2.1.3). Catalysed by aldehyde dehydrogenase (NAD+): STRMOE7_31270, STRMOE7_24350, STRMOE7_09290, STRMOE7_21880, STRMOE7_12450.
- 1,3-Diaminopropane => 3-Aminopropanal. 1,3-Diaminopropane + Oxygen + H2O <=> 3-Aminopropanal + Ammonia + Hydrogen peroxide (R03139, EC 1.4.3.21). Catalysed by primary-amine oxidase: STRMOE7_29705.

This pathway is beta-Alanine metabolism - Streptomyces sp. MOE7.
KEGG pathway stro00410
Class: Metabolism > Metabolism of other amino acids
